One subsystem of 74426.49 (emmamglass/Bacterial_Pathogens_GENRE_Database), a genome-scale metabolic model of Collinsella aerofaciens: 23 reactions and 40 genes.
The model file names no subsystems; reactions are grouped by the subsystem or pathway that their identifiers have in BiGG, VMH, KEGG or MetaCyc, so a group may be only a fragment of its pathway.
The model names genes by KEGG entries, such as smu:SMU_910. These are probably homologs, not this organism's own genes.

- D-Fructose => Sucrose in the cytosol. Sucrose:1,4-alpha-D-glucan 4-alpha-D-glucosyltransferase (EC 2.4.1.125, 2.4.1.4, 2.4.1.5), encoded by smu:SMU_910.
- Sucrose + Protein N-pros-phosphohistidine <=> 6-Phosphosucrose + Protein histidine in the cytosol. R06212 (EC 2.7.1.69), encoded by gtk:GT3570_16870 or gmc:GY4MC1_3774 or caer:CSV91_04775.
- TRHL + Protein N-pros-phosphohistidine <=> Trehalose 6-phosphate + Protein histidine in the cytosol. rxn11965 (EC 2.7.1.69), encoded by caer:CSV91_05390 or cgo:Corgl_1424 or apv:Apar_0904 or caer:CSV91_04555.
- Trehalose 6-phosphate + H2O <=> ALPHA-D-GLUCOSE + 6-O-phosphonato-alpha-D-glucopyranose in the cytosol. Alpha,Alpha-Trehalose-6-Phosphate Phosphoglucohydrolase (EC 3.2.1.122), encoded by caer:CSV91_09675 or caer:CSV91_04540.
- maltose-6-phosphate + H2O <=> ALPHA-D-GLUCOSE + 6-O-phosphonato-alpha-D-glucopyranose in the cytosol. Maltose-6'-phosphate 6-phosphoglucohydrolase (EC 3.2.1.122), encoded by caer:CSV91_09675 or caer:CSV91_04540.
- H2O + Maltose <=> 2 ALPHA-D-GLUCOSE in the cytosol. maltose glucohydrolase (EC 3.2.1.20), encoded by dor:Desor_2280 or caer:CSV91_00955.
- H2O + Sucrose <=> FRUCTOSE + ALPHA-D-GLUCOSE in the cytosol. R06088 (EC 3.2.1.20, 3.2.1.26, 3.2.1.48), encoded by dor:Desor_2280 or caer:CSV91_00955.
- ATP + FRUCTOSE <=> ADP + H+ + 6-O-phosphonato-beta-D-fructofuranose in the cytosol. Hexokinase (EC 2.7.1.1, 2.7.1.4), encoded by caer:CSV91_03945.
- Maltose + Protein N-pros-phosphohistidine <=> maltose-6-phosphate + Protein histidine in the cytosol. Protein-N(pai)-phosphohistidine:sugar N(pai)-phosphotransferase (EC 2.7.1.69), encoded by caer:CSV91_05390 or caer:CSV91_06825 or cgo:Corgl_1424 or caer:CSV91_04545 or apv:Apar_0904 or caer:CSV91_04555.
- UDPglucuronate + H+ => UDP-xylose + CO2 in the cytosol. Udp-Glucuronate Decarboxylase (EC 4.1.1.35), encoded by pow:IJ21_09320.
- ATP + Glucose-1-phosphate => PPi + ADPglucose in the cytosol. Adenosine Diphosphate Glucose Pyrophosphorylase (EC 2.7.7.27), encoded by caer:CSV91_02805 or caer:CSV91_02810.
- D-Glucoside + H2O <=> ROH + D-Glucose in the cytosol. D-Glucoside glucohydrolase (EC 3.2.1.21), encoded by noa:BKM31_32915 or psei:GCE65_08370 or now:GBF35_11770.
- Maltose <=> D-Glucose + Amylose in the cytosol. Glycoside Hydrolase Family 77 Protein, Located In Cytosol (EC 2.4.1.25), encoded by caer:CSV91_06790.
- Glucose-1-phosphate + Amylose <=> Phosphate + Starch in the cytosol. 1,4-alpha-D-Glucan:orthophosphate alpha-D-glucosyltransferase (EC 2.4.1.1), encoded by amy:ADJ76_04560 or caer:CSV91_06795 or caer:CSV91_06790 or caer:CSV91_02815 or let:O77CONTIG1_04657.
- CELB + H2O <=> 2 beta-D-Glucose in the cytosol. Cellobiose Glucohydrolase (EC 3.2.1.21), encoded by noa:BKM31_32915 or psei:GCE65_08370 or now:GBF35_11770.
- H2O => beta-D-Glucose in the cytosol. 1,4-alpha-D-glucan glucohydrolase (EC 3.2.1.21, 3.2.1.3), encoded by noa:BKM31_32915 or psei:GCE65_08370 or now:GBF35_11770.
- UDP => UDP-glucose in the cytosol. UDP-glucose:glycogen 4-alpha-D-glucosyltransferase (EC 2.4.1.11, 2.4.1.12, 2.4.1.168), encoded by lpil:LIP_1278 or dma:DMR_42770 or cbx:Cenrod_2282 or dfg:B0537_12110 or hxa:Halxa_0340 or say:TPY_1410.
- H2O => beta-D-Xylose in the cytosol. D-xylose xylohydrolase (EC 3.2.1.37), encoded by hol:HORIV_58920 or pih:UB51_19140.
- UDPglucuronate <=> UDPgalacturonate in the cytosol. UDP glucuronic epimerase (EC 5.1.3.6), encoded by deo:CAY53_10930.
- beta-D-Glucose 1-phosphate <=> beta-D-Glucose 6-phosphate in the cytosol. beta-D-Glucose 1-phosphate 1,6-phosphomutase (EC 5.4.2.6), encoded by ste:STER_0426 or pbv:AR543_20260 or stw:Y1U_C0364.
- H2O => ALPHA-D-GLUCOSE in the cytosol. Beta-1,3-Glucan Exo-Hydrolase (EC 3.2.1.3, 3.2.1.58, 3.2.1.59), encoded by caer:CSV91_09110.
- H2O => D-Glucose in the cytosol. 1,3-beta-D-Glucan glucanohydrolase (EC 3.2.1.3, 3.2.1.39, 3.2.1.59), encoded by caer:CSV91_09110.
- Cyclomaltodextrin + H2O <=> Maltodextrin in the cytosol. Cyclomaltodextrin dextrin-hydrolase (decyclizing) (EC 3.2.1.54), encoded by caer:CSV91_05370.

Subsystem: Starch and sucrose metabolism